Biosynthesis of secondary metabolites - Intestinimonas butyriciproducens (part 2 of 2)
KEGG pathway ibu01110
Organism: Intestinimonas butyriciproducens (Prokaryotes > Bacteria > Clostridia > Intestinimonas)
Genes are placed on KEGG's reference pathway by orthology. The organism may not use every step.

[Further reactions]
L-Arogenate <=> L-Phenylalanine. L-Arogenate <=> L-Phenylalanine + H2O + CO2 (R00691, EC 4.2.1.51). Catalysed by chorismate mutase / prephenate dehydratase: IB211_03076.
trans,trans-Farnesyl diphosphate <=> di-trans,poly-cis-Undecaprenyl diphosphate. trans,trans-Farnesyl diphosphate + 8 Isopentenyl diphosphate <=> di-trans,poly-cis-Undecaprenyl diphosphate + 8 Diphosphate (R06447, EC 2.5.1.31). Catalysed by undecaprenyl diphosphate synthase: IB211_01544.
Acyl-carrier protein + Malonyl-CoA <=> Malonyl-[acyl-carrier protein]. Malonyl-CoA + Acyl-carrier protein <=> CoA + Malonyl-[acyl-carrier protein] (R01626, EC 2.3.1.39). Catalysed by [acyl-carrier-protein] S-malonyltransferase: IB211_02322c.
Acetyl-CoA <=> Malonyl-CoA. ATP + Acetyl-CoA + HCO3- <=> ADP + Orthophosphate + Malonyl-CoA (R00742, EC 6.4.1.2). Catalysed by acetyl-CoA carboxylase, biotin carboxylase subunit: IB211_02327c; acetyl-CoA carboxylase carboxyl transferase subunit alpha: IB211_02325c; acetyl-CoA carboxylase carboxyl transferase subunit beta: IB211_02326c; acetyl-CoA carboxylase biotin carboxyl carrier protein: IB211_02328c.
Acetaldehyde <=> Acetate. Acetaldehyde + NAD+ + H2O <=> Acetate + NADH + H+ (R00710, EC 1.2.1.3). Catalysed by aldehyde dehydrogenase (NAD+): IB211_02280, IB211_02884.
Propanoyl-CoA + Acetyl-CoA <=> 2-Methylacetoacetyl-CoA. Propanoyl-CoA + Acetyl-CoA <=> CoA + 2-Methylacetoacetyl-CoA (R00927, EC 2.3.1.16). Catalysed by acetyl-CoA acyltransferase: IB211_00615, IB211_02420c, IB211_02970c.
cis-beta-D-Glucosyl-2-hydroxycinnamate <=> cis-2-Hydroxycinnamate. cis-beta-D-Glucosyl-2-hydroxycinnamate + H2O <=> cis-2-Hydroxycinnamate + D-Glucose (R04998, EC 3.2.1.21). Catalysed by beta-glucosidase: IB211_00778c.
Malonyl-CoA <=> Dodecanoyl-[acyl-carrier protein]. Malonyl-CoA + Acetyl-CoA <=> Dodecanoyl-[acyl-carrier protein] (R11671). Catalysed by 3-oxoacyl-[acyl-carrier protein] reductase: IB211_00276c, IB211_01449c, IB211_02321c, IB211_02389; [acyl-carrier-protein] S-malonyltransferase: IB211_02322c.
L-Aspartate <=> Oxaloacetate. L-Aspartate + 2-Oxoglutarate <=> Oxaloacetate + L-Glutamate (R00355, EC 2.6.1.1). Catalysed by aspartate aminotransferase: IB211_01815c; aspartate aminotransferase: IB211_02514.
Pyruvate <=> Phosphoenolpyruvate. ATP + Pyruvate <=> ADP + Phosphoenolpyruvate (R00200, EC 2.7.1.40). Catalysed by pyruvate kinase: IB211_00842.
Pyruvate <=> Acetyl-CoA. Pyruvate + CoA + NAD+ <=> Acetyl-CoA + CO2 + NADH + H+ (R00209, EC 1.2.1.104). Catalysed by dihydrolipoyl dehydrogenase: IB211_01148.
Pyruvate <=> Acetyl-CoA. 2 Reduced ferredoxin + Acetyl-CoA + CO2 + 2 H+ <=> 2 Oxidized ferredoxin + Pyruvate + CoA (R01196, EC 1.2.7.1). Catalysed by pyruvate ferredoxin oxidoreductase alpha subunit: IB211_00316c; pyruvate ferredoxin oxidoreductase beta subunit: IB211_00315c; pyruvate ferredoxin oxidoreductase delta subunit: IB211_00317c; pyruvate ferredoxin oxidoreductase gamma subunit: IB211_00318c; pyruvate-ferredoxin/flavodoxin oxidoreductase: IB211_00332c.
L-Tyrosine <=> 3-(4-Hydroxyphenyl)pyruvate. L-Tyrosine + 2-Oxoglutarate <=> 3-(4-Hydroxyphenyl)pyruvate + L-Glutamate (R00734, EC 2.6.1.1, 2.6.1.9). Catalysed by aspartate aminotransferase: IB211_01815c; histidinol-phosphate aminotransferase: IB211_01501; aspartate aminotransferase: IB211_02514.
Dimethylallyl diphosphate <=> tRNA containing 6-isopentenyladenosine. Dimethylallyl diphosphate + tRNA adenine <=> Diphosphate + tRNA containing 6-isopentenyladenosine (R01122, EC 2.5.1.75). Catalysed by tRNA dimethylallyltransferase: IB211_00176.
2-Oxoglutarate <=> Succinyl-CoA. 2-Oxoglutarate + CoA + NAD+ <=> Succinyl-CoA + CO2 + NADH + H+ (R08549, EC 1.2.1.105). Catalysed by dihydrolipoyl dehydrogenase: IB211_01148.
L-Glutamate <=> 2-Oxoglutarate. 2 L-Glutamate + NADP+ <=> L-Glutamine + 2-Oxoglutarate + NADPH + H+ (R00114, EC 1.4.1.13). Catalysed by glutamate synthase (NADPH) large chain: IB211_01426; glutamate synthase (NADPH) small chain: IB211_00769c, IB211_01427, IB211_03310.
L-Glutamate <=> L-Glutamyl 5-phosphate. ATP + L-Glutamate <=> ADP + L-Glutamyl 5-phosphate (R00239, EC 2.7.2.11). Catalysed by glutamate 5-kinase: IB211_02702.
L-Glutamate <=> N-Acetyl-L-glutamate. Acetyl-CoA + L-Glutamate <=> CoA + N-Acetyl-L-glutamate (R00259, EC 2.3.1.1). Catalysed by glutamate N-acetyltransferase / amino-acid N-acetyltransferase: IB211_02069c.
N-Acetyl-L-glutamate <=> N-Acetyl-L-glutamate 5-phosphate. ATP + N-Acetyl-L-glutamate <=> ADP + N-Acetyl-L-glutamate 5-phosphate (R02649, EC 2.7.2.8). Catalysed by acetylglutamate kinase: IB211_02067c.
3-Phospho-D-glycerate <=> 3-Phospho-D-glyceroyl phosphate. ATP + 3-Phospho-D-glycerate <=> ADP + 3-Phospho-D-glyceroyl phosphate (R01512, EC 2.7.2.3). Catalysed by phosphoglycerate kinase: IB211_02699c.
3-Phospho-D-glycerate <=> 3-Phosphonooxypyruvate. 3-Phospho-D-glycerate + NAD+ <=> 3-Phosphonooxypyruvate + NADH + H+ (R01513, EC 1.1.1.95). Catalysed by D-3-phosphoglycerate dehydrogenase / 2-oxoglutarate reductase: IB211_00383c.
L-Serine <=> Pyruvate. L-Serine <=> Pyruvate + Ammonia (R00220, EC 4.3.1.17, 4.3.1.19). Catalysed by L-serine dehydratase: IB211_00830c, IB211_00831c; threonine dehydratase: IB211_00663.
L-Serine <=> O-Phospho-L-serine. O-Phospho-L-serine + H2O <=> L-Serine + Orthophosphate (R00582, EC 3.1.3.3). Catalysed by phosphoserine / homoserine phosphotransferase: IB211_00938.
O-Phospho-L-serine <=> 3-Phosphonooxypyruvate. O-Phospho-L-serine + 2-Oxoglutarate <=> 3-Phosphonooxypyruvate + L-Glutamate (R04173, EC 2.6.1.52). Catalysed by phosphoserine aminotransferase: IB211_00384c.
L-Cystathionine <=> L-Homocysteine. L-Cystathionine + H2O <=> L-Homocysteine + Ammonia + Pyruvate (R01286, EC 4.4.1.13). Catalysed by cysteine-S-conjugate beta-lyase: IB211_02278c, IB211_02429c, IB211_03068.
L-Homocysteine <=> L-Methionine. 5-Methyltetrahydrofolate + L-Homocysteine <=> Tetrahydrofolate + L-Methionine (R00946, EC 2.1.1.13). Catalysed by 5-methyltetrahydrofolate--homocysteine methyltransferase: IB211_00202.
2-(2'-Methylthio)ethylmalic acid <=> 3-(2'-Methylthio)ethylmalic acid (R08620, EC 4.2.1.170). Catalysed by 3-isopropylmalate/(R)-2-methylmalate dehydratase large subunit: IB211_01639.
2-Oxo-5-methylthiopentanoic acid <=> Homomethionine. 2-Oxo-5-methylthiopentanoic acid + L-Amino acid <=> Homomethionine + 2-Oxo acid (R08622, EC 2.6.1.-). Catalysed by branched-chain amino acid aminotransferase: IB211_03209c.
2-Phospho-D-glycerate <=> Phosphoenolpyruvate. 2-Phospho-D-glycerate <=> Phosphoenolpyruvate + H2O (R00658, EC 4.2.1.11). Catalysed by enolase 1/2/3: IB211_02695c.
2-Phospho-D-glycerate <=> 3-Phospho-D-glycerate (R01518, EC 5.4.2.12). Catalysed by 2,3-bisphosphoglycerate-independent phosphoglycerate mutase: IB211_02696c.
Ammonia <=> Carbamoyl phosphate. ATP + Ammonia + HCO3- <=> ADP + Carbamoyl phosphate + H2O (R00150, EC 2.7.2.2). Catalysed by carbamate kinase: IB211_02860c, IB211_03344c.
Ammonia <=> L-Glutamine. L-Glutamine + H2O <=> L-Glutamate + Ammonia (R00256, EC 6.3.5.5). Catalysed by carbamoyl-phosphate synthase large subunit: IB211_01841c; carbamoyl-phosphate synthase small subunit: IB211_01842c.
L-Proline <=> (S)-1-Pyrroline-5-carboxylate. L-Proline + NAD+ <=> (S)-1-Pyrroline-5-carboxylate + NADH + H+ (R01248, EC 1.5.1.2). Catalysed by pyrroline-5-carboxylate reductase: IB211_01671c.
L-Proline <=> (S)-1-Pyrroline-5-carboxylate. L-Proline + NADP+ <=> (S)-1-Pyrroline-5-carboxylate + NADPH + H+ (R01251, EC 1.5.1.2). Catalysed by pyrroline-5-carboxylate reductase: IB211_01671c.
ATP + Glycerol <=> ADP + sn-Glycerol 3-phosphate (R00847, EC 2.7.1.30). Catalysed by glycerol kinase: IB211_02376.
Links D-Glyceraldehyde and D-Glycerate. D-Glyceraldehyde + NAD+ + H2O <=> D-Glycerate + NADH + H+ (R01752, EC 1.2.1.3). Catalysed by aldehyde dehydrogenase (NAD+): IB211_02280, IB211_02884.
Links Triacylglycerol and 1,2-Diacyl-sn-glycerol. Triacylglycerol + H2O <=> 1,2-Diacyl-sn-glycerol + Fatty acid (R02250, EC 3.1.1.3). Catalysed by triacylglycerol lipase: IB211_01476c.
Phosphatidate <=> CDP-diacylglycerol. CTP + Phosphatidate <=> Diphosphate + CDP-diacylglycerol (R01799, EC 2.7.7.41). Catalysed by phosphatidate cytidylyltransferase: IB211_01545.
Phosphatidate <=> 1-Acyl-sn-glycerol 3-phosphate. Phosphatidate + CoA <=> 1-Acyl-sn-glycerol 3-phosphate + Acyl-CoA (R02241, EC 2.3.1.51). Catalysed by 1-acyl-sn-glycerol-3-phosphate acyltransferase: IB211_01607.
1,2-Diacyl-sn-glycerol <=> Phosphatidate. ATP + 1,2-Diacyl-sn-glycerol <=> ADP + Phosphatidate (R02240, EC 2.7.1.107). Catalysed by diacylglycerol kinase (ATP): IB211_02708.
L-Glutamate 5-semialdehyde <=> L-Glutamyl 5-phosphate. L-Glutamate 5-semialdehyde + Orthophosphate + NADP+ <=> L-Glutamyl 5-phosphate + NADPH + H+ (R03313, EC 1.2.1.41). Catalysed by glutamate-5-semialdehyde dehydrogenase: IB211_02703.
N-Acetyl-L-glutamate 5-semialdehyde <=> N-Acetyl-L-glutamate 5-phosphate. N-Acetyl-L-glutamate 5-semialdehyde + Orthophosphate + NADP+ <=> N-Acetyl-L-glutamate 5-phosphate + NADPH + H+ (R03443, EC 1.2.1.38). Catalysed by N-acetyl-gamma-glutamyl-phosphate reductase: IB211_02070c.
sn-Glycerol 3-phosphate <=> Glycerone phosphate. sn-Glycerol 3-phosphate + NAD+ <=> Glycerone phosphate + NADH + H+ (R00842, EC 1.1.1.94). Catalysed by glycerol-3-phosphate dehydrogenase (NAD(P)+): IB211_01574.
sn-Glycerol 3-phosphate <=> Glycerone phosphate. sn-Glycerol 3-phosphate + NADP+ <=> Glycerone phosphate + NADPH + H+ (R00844, EC 1.1.1.94). Catalysed by glycerol-3-phosphate dehydrogenase (NAD(P)+): IB211_01574.
sn-Glycerol 3-phosphate <=> Glycerone phosphate. sn-Glycerol 3-phosphate + FAD <=> Glycerone phosphate + FADH2 (R00848, EC 1.1.5.3). Catalysed by glycerol-3-phosphate dehydrogenase: IB211_02373.
sn-Glycerol 3-phosphate <=> 1-Acyl-sn-glycerol 3-phosphate. Acyl phosphate + sn-Glycerol 3-phosphate <=> 1-Acyl-sn-glycerol 3-phosphate + Orthophosphate (R12241, EC 2.3.1.275). Catalysed by acyl phosphate:glycerol-3-phosphate acyltransferase: IB211_01573.
D-Ribulose 5-phosphate <=> D-Xylulose 5-phosphate (R01529, EC 5.1.3.1). Catalysed by ribulose-phosphate 3-epimerase: IB211_00664.
D-Fructose 6-phosphate <=> D-Fructose 1,6-bisphosphate. ATP + D-Fructose 6-phosphate <=> ADP + D-Fructose 1,6-bisphosphate (R00756, EC 2.7.1.11). Catalysed by 6-phosphofructokinase 1: IB211_01813c; ATP-dependent phosphofructokinase / diphosphate-dependent phosphofructokinase: IB211_01812.
D-Fructose 1,6-bisphosphate <=> Glycerone phosphate + D-Glyceraldehyde 3-phosphate (R01068, EC 4.1.2.13). Catalysed by fructose-bisphosphate aldolase, class II: IB211_01811c.
D-Glyceraldehyde 3-phosphate <=> Glycerone phosphate (R01015, EC 5.3.1.1). Catalysed by triosephosphate isomerase (TIM): IB211_02698c.
D-Glyceraldehyde 3-phosphate <=> 3-Phospho-D-glyceroyl phosphate. D-Glyceraldehyde 3-phosphate + Orthophosphate + NAD+ <=> 3-Phospho-D-glyceroyl phosphate + NADH + H+ (R01061, EC 1.2.1.12). Catalysed by glyceraldehyde 3-phosphate dehydrogenase (phosphorylating): IB211_00380c.
D-Glyceraldehyde 3-phosphate + D-Fructose 6-phosphate <=> D-Erythrose 4-phosphate + D-Xylulose 5-phosphate. D-Fructose 6-phosphate + D-Glyceraldehyde 3-phosphate <=> D-Erythrose 4-phosphate + D-Xylulose 5-phosphate (R01067, EC 2.2.1.1). Catalysed by transketolase: IB211_00796c, IB211_00797c, IB211_03325c, IB211_03326c.
D-Glyceraldehyde 3-phosphate + Sedoheptulose 7-phosphate <=> D-Xylulose 5-phosphate + D-Ribose 5-phosphate. Sedoheptulose 7-phosphate + D-Glyceraldehyde 3-phosphate <=> D-Ribose 5-phosphate + D-Xylulose 5-phosphate (R01641, EC 2.2.1.1). Catalysed by transketolase: IB211_00796c, IB211_00797c, IB211_03325c, IB211_03326c.
D-Ribose 5-phosphate <=> 5-Phospho-alpha-D-ribose 1-diphosphate. ATP + D-Ribose 5-phosphate <=> AMP + 5-Phospho-alpha-D-ribose 1-diphosphate (R01049, EC 2.7.6.1). Catalysed by ribose-phosphate pyrophosphokinase: IB211_03334.
D-Ribose 5-phosphate <=> D-Ribulose 5-phosphate (R01056, EC 5.3.1.6). Catalysed by ribose 5-phosphate isomerase B: IB211_02941, IB211_03327c.
D-Fructose 6-phosphate <=> D-Fructose 1,6-bisphosphate. D-Fructose 1,6-bisphosphate + H2O <=> D-Fructose 6-phosphate + Orthophosphate (R00762, EC 3.1.3.11). Catalysed by fructose-1,6-bisphosphatase III: IB211_01362c.
D-Fructose 6-phosphate <=> D-Fructose 1,6-bisphosphate. Diphosphate + D-Fructose 6-phosphate <=> Orthophosphate + D-Fructose 1,6-bisphosphate (R00764, EC 2.7.1.90). Catalysed by ATP-dependent phosphofructokinase / diphosphate-dependent phosphofructokinase: IB211_01812.
2-Oxoadipate <=> Glutaryl-CoA. 2-Oxoadipate + CoA + NAD+ <=> Glutaryl-CoA + CO2 + NADH + H+ (R01933, EC 1.2.1.-). Catalysed by dihydrolipoyl dehydrogenase: IB211_01148.
Indole <=> L-Tryptophan. L-Serine + Indole <=> L-Tryptophan + H2O (R00674, EC 4.2.1.20). Catalysed by tryptophan synthase alpha chain: IB211_01775; tryptophan synthase beta chain: IB211_01774.
Prephenate <=> 3-(4-Hydroxyphenyl)pyruvate. Prephenate + NAD+ <=> 3-(4-Hydroxyphenyl)pyruvate + CO2 + NADH + H+ (R01728, EC 1.3.1.12). Catalysed by prephenate dehydrogenase: IB211_02603.
Isocitrate <=> Oxalosuccinate. Isocitrate + NADP+ <=> Oxalosuccinate + NADPH + H+ (R01899, EC 1.1.1.42). Catalysed by isocitrate dehydrogenase: IB211_00690c.
Oxalosuccinate <=> 2-Oxoglutarate. Oxalosuccinate <=> 2-Oxoglutarate + CO2 (R00268, EC 1.1.1.42). Catalysed by isocitrate dehydrogenase: IB211_00690c.
(S)-Malate <=> Fumarate. (S)-Malate <=> Fumarate + H2O (R01082, EC 4.2.1.2). Catalysed by fumarate hydratase subunit alpha: IB211_03177c; fumarate hydratase subunit beta: IB211_03176c; fumarate hydratase, class II: IB211_00697c.
D-Glucose 1-phosphate <=> alpha-D-Glucose 6-phosphate (R00959, EC 5.4.2.2). Catalysed by phosphoglucomutase: IB211_02913.
alpha-D-Glucose 6-phosphate <=> beta-D-Glucose 6-phosphate (R02739, EC 5.3.1.9). Catalysed by glucose-6-phosphate isomerase: IB211_00552c.
alpha-D-Glucose 6-phosphate <=> beta-D-Fructose 6-phosphate (R02740, EC 5.3.1.9). Catalysed by glucose-6-phosphate isomerase: IB211_00552c.
alpha-D-Glucose 6-phosphate <=> D-Fructose 6-phosphate (R13199, EC 5.3.1.9). Catalysed by glucose-6-phosphate isomerase: IB211_00552c.
D-Glucose 1-phosphate <=> D-Glucose 6-phosphate (R08639, EC 5.4.2.2). Catalysed by phosphoglucomutase: IB211_02913.
D-Glucose 6-phosphate <=> D-Glucose. ATP + D-Glucose <=> ADP + D-Glucose 6-phosphate (R00299, EC 2.7.1.1, 2.7.1.2). Catalysed by hexokinase: IB211_02287c; glucokinase: IB211_03151.
D-Glucose 6-phosphate <=> D-Fructose 6-phosphate (R00771, EC 5.3.1.9). Catalysed by glucose-6-phosphate isomerase: IB211_00552c.
Starch <=> D-Glucose 1-phosphate. Starch + Orthophosphate <=> Amylose + D-Glucose 1-phosphate (R02111, EC 2.4.1.1). Catalysed by glycogen phosphorylase: IB211_02926c; 4-alpha-glucanotransferase: IB211_01389c.
L-Homoserine <=> O-Succinyl-L-homoserine. Succinyl-CoA + L-Homoserine <=> CoA + O-Succinyl-L-homoserine (R01777, EC 2.3.1.46). Catalysed by homoserine O-acetyltransferase/O-succinyltransferase: IB211_00282; homoserine O-succinyltransferase/O-acetyltransferase: IB211_00650c.
L-Threonine <=> Glycine. L-Threonine <=> Glycine + Acetaldehyde (R00751, EC 4.1.2.48). Catalysed by threonine aldolase: IB211_01037c.
L-Threonine <=> 2-Oxobutanoate. L-Threonine <=> 2-Oxobutanoate + Ammonia (R00996, EC 4.3.1.19). Catalysed by threonine dehydratase: IB211_00663.
Penicillin <=> Penicilloic acid. Penicillin + H2O <=> Penicilloic acid (R06363, EC 3.5.2.6). Catalysed by beta-lactamase class A: IB211_00325c, IB211_00434c.
Aminofructose 6-phosphate <=> Iminoerythrose 4-phosphate. Aminofructose 6-phosphate + D-Ribose 5-phosphate <=> Iminoerythrose 4-phosphate + Sedoheptulose 7-phosphate (R06590, EC 2.2.1.1). Catalysed by transketolase: IB211_00796c, IB211_00797c, IB211_03325c, IB211_03326c.
AMP <=> ADP. ATP + AMP <=> 2 ADP (R00127, EC 2.7.4.3). Catalysed by adenylate kinase: IB211_03024c.
IMP <=> 1-(5'-Phosphoribosyl)-5-formamido-4-imidazolecarboxamide. IMP + H2O <=> 1-(5'-Phosphoribosyl)-5-formamido-4-imidazolecarboxamide (R01127, EC 3.5.4.10). Catalysed by phosphoribosylaminoimidazolecarboxamide formyltransferase / IMP cyclohydrolase: IB211_02120; IMP cyclohydrolase: IB211_02119.
IMP <=> Xanthosine 5'-phosphate. IMP + NAD+ + H2O <=> Xanthosine 5'-phosphate + NADH + H+ (R01130, EC 1.1.1.205). Catalysed by IMP dehydrogenase: IB211_01981c.
Xanthosine 5'-phosphate <=> Xanthine. Xanthosine 5'-phosphate + Diphosphate <=> Xanthine + 5-Phospho-alpha-D-ribose 1-diphosphate (R02142, EC 2.4.2.22, 2.4.2.8). Catalysed by hypoxanthine phosphoribosyltransferase: IB211_03215; xanthine phosphoribosyltransferase: IB211_01066c, IB211_03362c.
Xanthosine 5'-phosphate <=> Xanthosine. Xanthosine 5'-phosphate + H2O <=> Xanthosine + Orthophosphate (R02719, EC 3.1.3.5). Catalysed by 2',3'-cyclic-nucleotide 2'-phosphodiesterase / 3'-nucleotidase / 5'-nucleotidase: IB211_02512, IB211_02952c; 5'-nucleotidase / UDP-sugar diphosphatase: IB211_01420, IB211_02953c.
Xanthosine <=> Xanthine. Xanthosine + Orthophosphate <=> Xanthine + alpha-D-Ribose 1-phosphate (R02297, EC 2.4.2.1). Catalysed by purine-nucleoside phosphorylase: IB211_00401.
L-Asparagine <=> L-Aspartate. ATP + L-Aspartate + Ammonia <=> AMP + Diphosphate + L-Asparagine (R00483, EC 6.3.1.1). Catalysed by aspartate--ammonia ligase: IB211_00933c.
L-Asparagine <=> L-Aspartate. L-Asparagine + H2O <=> L-Aspartate + Ammonia (R00485, EC 3.5.1.1). Catalysed by L-asparaginase: IB211_00669c.
L-Asparagine <=> L-Aspartate. ATP + L-Aspartate + L-Glutamine + H2O <=> AMP + Diphosphate + L-Asparagine + L-Glutamate (R00578, EC 6.3.5.4). Catalysed by asparagine synthase (glutamine-hydrolysing): IB211_02675.
5-Phosphoribosylamine <=> 5-Phospho-alpha-D-ribose 1-diphosphate. 5-Phosphoribosylamine + Diphosphate + L-Glutamate <=> L-Glutamine + 5-Phospho-alpha-D-ribose 1-diphosphate + H2O (R01072, EC 2.4.2.14). Catalysed by amidophosphoribosyltransferase: IB211_01421, IB211_02116.
L-Leucine <=> 4-Methyl-2-oxopentanoate. L-Leucine + 2-Oxoglutarate <=> 4-Methyl-2-oxopentanoate + L-Glutamate (R01090, EC 2.6.1.42). Catalysed by branched-chain amino acid aminotransferase: IB211_03209c.
Butanoyl-CoA <=> Crotonoyl-CoA. Butanoyl-CoA + FAD <=> FADH2 + Crotonoyl-CoA (R01175, EC 1.3.8.1, 1.3.8.7). Catalysed by butyryl-CoA dehydrogenase: IB211_01884c; acyl-CoA dehydrogenase: IB211_00908c.
alpha-D-Glucose <=> beta-D-Glucose (R01602, EC 5.1.3.3). Catalysed by aldose 1-epimerase: IB211_02295c.
beta-D-Glucose <=> beta-D-Glucose 6-phosphate. ATP + beta-D-Glucose <=> ADP + beta-D-Glucose 6-phosphate (R01600, EC 2.7.1.1, 2.7.1.2). Catalysed by hexokinase: IB211_02287c; glucokinase: IB211_03151.
alpha-D-Glucose <=> alpha-D-Glucose 6-phosphate. ATP + alpha-D-Glucose <=> ADP + alpha-D-Glucose 6-phosphate (R01786, EC 2.7.1.1, 2.7.1.2). Catalysed by hexokinase: IB211_02287c; glucokinase: IB211_03151.
N-Acetylornithine <=> N-Acetyl-L-glutamate 5-semialdehyde. N-Acetylornithine + 2-Oxoglutarate <=> N-Acetyl-L-glutamate 5-semialdehyde + L-Glutamate (R02283, EC 2.6.1.11). Catalysed by acetylornithine/N-succinyldiaminopimelate aminotransferase: IB211_02066c.
Prunasin <=> Mandelonitrile. Prunasin + H2O <=> Mandelonitrile + D-Glucose (R02558, EC 3.2.1.21). Catalysed by beta-glucosidase: IB211_00778c.
Prunasin <=> Amygdalin. Prunasin + D-Glucose <=> Amygdalin + H2O (R02985, EC 3.2.1.21). Catalysed by beta-glucosidase: IB211_00778c.
(S)-3-Hydroxybutanoyl-CoA <=> Crotonoyl-CoA. (S)-3-Hydroxybutanoyl-CoA <=> Crotonoyl-CoA + H2O (R03026, EC 4.2.1.150). Catalysed by short-chain-enoyl-CoA hydratase: IB211_00591, IB211_00610, IB211_00612, IB211_00911, IB211_01397c, IB211_01468c, IB211_02504.
(S)-2-Methylbutanoyl-CoA <=> 2-Methylbut-2-enoyl-CoA. (S)-2-Methylbutanoyl-CoA + Acceptor <=> 2-Methylbut-2-enoyl-CoA + Reduced acceptor (R03172, EC 1.3.8.1, 1.3.8.7). Catalysed by butyryl-CoA dehydrogenase: IB211_01884c; acyl-CoA dehydrogenase: IB211_00908c.
5-Phosphoribosylamine <=> 5'-Phosphoribosylglycinamide. ATP + 5-Phosphoribosylamine + Glycine <=> ADP + Orthophosphate + 5'-Phosphoribosylglycinamide (R04144, EC 6.3.4.13). Catalysed by phosphoribosylamine---glycine ligase: IB211_02122.
5'-Phosphoribosylglycinamide <=> 5'-Phosphoribosyl-N-formylglycinamide. 10-Formyltetrahydrofolate + 5'-Phosphoribosylglycinamide <=> Tetrahydrofolate + 5'-Phosphoribosyl-N-formylglycinamide (R04325, EC 2.1.2.2). Catalysed by phosphoribosylglycinamide formyltransferase 1: IB211_02118.
5'-Phosphoribosyl-N-formylglycinamide <=> 2-(Formamido)-N1-(5'-phosphoribosyl)acetamidine. ATP + 5'-Phosphoribosyl-N-formylglycinamide + L-Glutamine + H2O <=> ADP + Orthophosphate + 2-(Formamido)-N1-(5'-phosphoribosyl)acetamidine + L-Glutamate (R04463, EC 6.3.5.3). Catalysed by phosphoribosylformylglycinamidine synthase: IB211_00269.
2-(Formamido)-N1-(5'-phosphoribosyl)acetamidine <=> Aminoimidazole ribotide. ATP + 2-(Formamido)-N1-(5'-phosphoribosyl)acetamidine <=> ADP + Orthophosphate + Aminoimidazole ribotide (R04208, EC 6.3.3.1). Catalysed by phosphoribosylformylglycinamidine cyclo-ligase: IB211_02117.
5-Carboxyamino-1-(5-phospho-D-ribosyl)imidazole <=> 1-(5-Phospho-D-ribosyl)-5-amino-4-imidazolecarboxylate (R07405, EC 5.4.99.18). Catalysed by 5-(carboxyamino)imidazole ribonucleotide mutase: IB211_02114.
1-(5-Phospho-D-ribosyl)-5-amino-4-imidazolecarboxylate <=> 1-(5'-Phosphoribosyl)-5-amino-4-(N-succinocarboxamide)-imidazole. ATP + 1-(5-Phospho-D-ribosyl)-5-amino-4-imidazolecarboxylate + L-Aspartate <=> ADP + Orthophosphate + 1-(5'-Phosphoribosyl)-5-amino-4-(N-succinocarboxamide)-imidazole (R04591, EC 6.3.2.6). Catalysed by phosphoribosylaminoimidazole-succinocarboxamide synthase: IB211_02115.
1-(5'-Phosphoribosyl)-5-amino-4-(N-succinocarboxamide)-imidazole <=> 1-(5'-Phosphoribosyl)-5-amino-4-imidazolecarboxamide. 1-(5'-Phosphoribosyl)-5-amino-4-(N-succinocarboxamide)-imidazole <=> Fumarate + 1-(5'-Phosphoribosyl)-5-amino-4-imidazolecarboxamide (R04559, EC 4.3.2.2). Catalysed by adenylosuccinate lyase: IB211_01814c.
1-(5'-Phosphoribosyl)-5-amino-4-imidazolecarboxamide <=> 1-(5'-Phosphoribosyl)-5-formamido-4-imidazolecarboxamide. 10-Formyltetrahydrofolate + 1-(5'-Phosphoribosyl)-5-amino-4-imidazolecarboxamide <=> Tetrahydrofolate + 1-(5'-Phosphoribosyl)-5-formamido-4-imidazolecarboxamide (R04560, EC 2.1.2.3). Catalysed by phosphoribosylaminoimidazolecarboxamide formyltransferase / IMP cyclohydrolase: IB211_02120.
UDP-glucose <=> D-Glucose 1-phosphate. UTP + D-Glucose 1-phosphate <=> Diphosphate + UDP-glucose (R00289, EC 2.7.7.9). Catalysed by UTP--glucose-1-phosphate uridylyltransferase: IB211_00636.
D-Fructose <=> D-Fructose 6-phosphate. ATP + D-Fructose <=> ADP + D-Fructose 6-phosphate (R00760, EC 2.7.1.1, 2.7.1.4). Catalysed by hexokinase: IB211_02287c; fructokinase: IB211_02419.
Enzyme N6-(dihydrolipoyl)lysine + NAD+ <=> Enzyme N6-(lipoyl)lysine + NADH + H+ (R07618, EC 1.8.1.4). Catalysed by dihydrolipoyl dehydrogenase: IB211_01148.

[Other genes on the map]
IB211_03246c: Pyruvate,phosphate dikinase [K01006; EC 2.7.9.1]
IB211_02197c: Phosphate:acyl-ACP acyltransferase PlsX [K03621; EC 2.3.1.274]

[Modules complete in this genome]
Lysine biosynthesis, DAP aminotransferase pathway, aspartate => lysine (M00527)
Valine/isoleucine biosynthesis, pyruvate => valine / 2-oxobutanoate => isoleucine (M00019)
Cysteine biosynthesis, serine => cysteine (M00021)
Tryptophan biosynthesis, chorismate => tryptophan (M00023)
Threonine biosynthesis, aspartate => homoserine => threonine (M00018)
Leucine biosynthesis, 2-oxoisovalerate => 2-oxoisocaproate (M00432)

[Related pathways]
Glycolysis / Gluconeogenesis; Citrate cycle (TCA cycle); Pentose phosphate pathway; Arginine biosynthesis; Purine metabolism; Alanine, aspartate and glutamate metabolism; Glycine, serine and threonine metabolism; Monobactam biosynthesis; Cysteine and methionine metabolism; Valine, leucine and isoleucine degradation; Valine, leucine and isoleucine biosynthesis; Lysine biosynthesis; Carbapenem biosynthesis; Histidine metabolism; Tryptophan metabolism; Phenylalanine, tyrosine and tryptophan biosynthesis; Novobiocin biosynthesis; Cyanoamino acid metabolism; Starch and sucrose metabolism; Streptomycin biosynthesis; Neomycin, kanamycin and gentamicin biosynthesis; Glycerophospholipid metabolism; alpha-Linolenic acid metabolism; Glyoxylate and dicarboxylate metabolism; Butanoate metabolism; Riboflavin metabolism; Pantothenate and CoA biosynthesis; Porphyrin metabolism; Terpenoid backbone biosynthesis; Biosynthesis of various plant secondary metabolites
